# Two-component system - Legionella pneumophila subsp. pneumophila Thunder Bay
KEGG pathway lpm02020
Organism: Legionella pneumophila subsp. pneumophila Thunder Bay (Prokaryotes > Bacteria > other Gammaproteobacteria > Legionella)
Projected from a reference pathway through KEGG orthologs, so not all of it need apply to this organism.
Class: Environmental Information Processing > Signal transduction

Two-component signal transduction systems enable bacteria to sense, respond, and adapt to changes in their environment or in their intracellular state. Each two-component system consists of a sensor protein-histidine kinase (HK) and a response regulator (RR). In the prototypical two-component pathway, the sensor HK phosphorylates its own conserved His residue in response to a signal(s) in the environment. Subsequently, the phosphoryl group of HK is transferred onto a specific Asp residue on the RR. The activated RR can then effect changes in cellular physiology, often by regulating gene expression. Two-component pathways thus often enable cells to sense and respond to stimuli by inducing changes in transcription.

## Interactions and regulation (reference wiring, genes placed by orthology)
  D-Glucose 6-phosphate is linked to LP6_2588 [uhpC] (relation type not given).
  cpxA activates cpxR by phosphorylation.
  cpxR induces expression of htrA.
  csrA group (csrA, csrA1, lvrC1, rsmA, lvrC) induces expression of LP6_1891 [barA].
  LP6_1891 [barA] activates gacA by phosphorylation.
  Copper is linked to LP6_0696 [cusS] (relation type not given).
  LP6_0696 [cusS] activates ompR by phosphorylation.
  ompR induces expression of cusB1/cebB and LP6_1078 [cusA]/LP6_0995 [cusA].
  L-Noradrenaline/L-Adrenaline activates qseC.
  qseC activates lrpR by phosphorylation.
  lrpR induces expression of fliC, fliA and motC/motA.
  pilS activates the complex of pilR + rpoN by phosphorylation.
  The complex of pilR + rpoN induces expression of pilE2.
  L-Noradrenaline/L-Adrenaline is linked to qseC (relation type not given).
  fleQ induces expression of flrB.
  flrB activates fleR by phosphorylation.
  rpoN induces expression of flrB.
  flgM inhibits fliA.

## Genes
  cpxA (LP6_1418): sensor histidine kinase CpxA [K07640; EC 2.7.13.3]
  cpxR (LP6_1419): transcriptional regulatory protein CpxR [K07662]
  htrA (LP6_1312): protease DO [K04771; EC 3.4.21.107]
  LP6_0696: two-component system, OmpR family, heavy metal sensor histidine kinase CusS [K07644; EC 2.7.13.3]
  ompR (LP6_0697): two-component system, OmpR family, copper resistance phosphate regulon response regulator CusR [K07665]
  cusB1 (LP6_1077): Cu(I)/Ag(I) efflux system membrane protein CusB [K07798]
  cebB (LP6_0994): chemiosmotic efflux system B protein B [K07798]
  LP6_1078: hypothetical protein [K07787]
  LP6_0995: hypothetical protein [K07787]
  qseC (LP6_1275): two component sensor kinase [K07645; EC 2.7.13.3]
  lrpR (LP6_1276): DNA-binding response regulator [K07666]
  fliC (LP6_1321): flagellin [K02406]
  fliA (LP6_1759): flagellar biosynthesis sigma factor [K02405]
  motC (LP6_1758): flagellar motor protein [K02556]
  motA (LP6_2345): flagellar motor protein MotA [K02556]
  LP6_0404: cytochrome c oxidase subunit XV assembly protein [K02259; EC 1.17.99.9]
  dnaA (LP6_0001): chromosomal replication initiation protein [K02313]
  ddpX (LP6_2478): D-alanyl-D-alanine dipeptidase [K08641; EC 3.4.13.22]
  pcgL (LP6_2616): D-alanyl-D-alanine dipeptidase [K08641; EC 3.4.13.22]
  mdcB1 (LP6_2458): 2(5'-triphosphoribosyl)-3'-dephosphocoenzyme A synthase CitG, modifier of citrate lyase [K05966; EC 2.4.2.52]
  sfcA1 (LP6_1263): malate dehydrogenase [K00027; EC 1.1.1.38]
  maeA (LP6_3010): malate dehydrogenase [K00027; EC 1.1.1.38]
  LP6_2588: hexosephosphate transport [K07783]
  LP6_1891: two-component system, NarL family, sensor histidine kinase BarA [K07678; EC 2.7.13.3]
  gacA (LP6_2677): response regulator GacA [K07689]
  csrA (LP6_0771): carbon storage regulator [K03563]
  csrA1 (LP6_1572): carbon storage regulator [K03563]
  lvrC1 (LP6_2054): vir region protein [K03563]
  rsmA (LP6_2119): carbon storage regulator RsmA [K03563]
  lvrC (LP6_1240): LvrC [K03563]
  ampC (LP6_2441): beta-lactamase [K01467; EC 3.5.2.6]
  glnD (LP6_1697): protein-PII uridylyltransferase [K00990; EC 2.7.7.59]
  glnA (LP6_1345): glutamine synthetase [K01915; EC 6.3.1.2]
  LP6_2281: glutamine synthetase [K01915; EC 6.3.1.2]
  fadA3 (LP6_1576): acetyl-CoA C-acetyltransferase [K00626; EC 2.3.1.9]
  atoB (LP6_1803): acyl CoA C-acetyltransferase [K00626; EC 2.3.1.9]
  dctA (LP6_2274): C4-dicarboxylate transport protein [K11103]
  pilS (LP6_1154): sensor protein PilS [K02668; EC 2.7.13.3]
  pilR (LP6_1155): two component response regulator PilR [K02667]
  rpoN (LP6_0468): RNA polymerase factor sigma-54 [K03092]
  pilE2 (LP6_1894): Tfp pilus assembly protein, major type IV pilin class A [K02650]
  fleQ (LP6_0843): transcriptional regulator FleQ [K10941]
  flrB (LP6_1740): sensor kinase HydH [K10942; EC 2.7.13.3]
  fleR (LP6_1739): sigma 54-dependent response regulator [K10943]
  LP6_2147: hypothetical protein [K10914]
  ylaM (LP6_0242): glutaminase [K01425; EC 3.5.1.2]
  petA (LP6_2738): ubiquinol-cytochrome c reductase, iron-sulfur subunit [K00411; EC 7.1.1.8]
  petB (LP6_2737): ubiquinol-cytochrome c reductase, cytochrome b [K00412]
  petC (LP6_2736): ubiquinol-cytochrome c reductase cytochrome c1 subunit [K00413]
  LP6_1184: hypothetical protein [K00425; EC 7.1.1.7]
  cydA (LP6_0201): cytochrome d ubiquinol oxidase subunit I [K00425; EC 7.1.1.7]
  cydB (LP6_1185): cytochrome d ubiquinol oxidase, subunit II [K00426; EC 7.1.1.7]
  qxtB (LP6_0202): cytochrome D ubiquinol oxidase subunit II [K00426; EC 7.1.1.7]
  LP6_1186: hypothetical protein [K00424; EC 7.1.1.7]
  tolC (LP6_0682): outer membrane protein TolC [K12340]
  LP6_2960: outer membrane efflux protein [K12340]
  flgM (LP6_0897): negative regulator of flagellin synthesis [K02398]
